Reactions with no subsystem in an organism or community that the file does not name
Subsystem of MEint283_SEED_model (celawson87/reverseEcology), a genome-scale metabolic model of an organism or community that the file does not name. It holds 103 reactions and 88 genes.

1. anteisoheptadecanoyl-1-acylglycerol-3-phosphate O-acyltransferase, EC 2.3.1.51
   1-anteisoheptadecanoyl-sn-glycerol 3-phosphate + fa12coa -> 1,2-dianteisoheptadecanoyl-sn-glycerol 3-phosphate + CoA  (cytosol_0)
   Genes: kb|g.261688.CDS.281 or kb|g.261688.CDS.234

2. anteisoheptadecanoyl-phosphatidate cytidylyltransferase, EC 2.7.7.41
   1,2-dianteisoheptadecanoyl-sn-glycerol 3-phosphate + CTP <-> CDP-1,2-dianteisoheptadecanoylglycerol + PPi  (cytosol_0)
   Genes: kb|g.261688.CDS.557

3. anteisoheptadecanoyl-CDPdiacylglycerol:sn-glycerol-3-phosphate 3-phosphatidyltransferase, EC 2.7.8.5
   CDP-1,2-dianteisoheptadecanoylglycerol + Glycerol-3-phosphate <-> Dianteisoheptadecanoylphosphatidylglycerophosphate + CMP  (cytosol_0)
   Genes: kb|g.261688.CDS.263 or kb|g.261688.CDS.512

4. aminopeptidase
   H+ + H2O + met-L-ala-L <-> L-Methionine + L-Alanine  (cytosol_0)
   Genes: kb|g.261688.CDS.365 or (kb|g.261688.CDS.416 or kb|g.261688.CDS.718)

5. aminopeptidase
   H2O + ala-L-Thr-L <-> L-Threonine + L-Alanine  (cytosol_0)
   Genes: kb|g.261688.CDS.365 or (kb|g.261688.CDS.416 or kb|g.261688.CDS.718)

6. aminopeptidase
   H2O + ala-L-glu-L <-> L-Glutamate + L-Alanine  (cytosol_0)
   Genes: kb|g.261688.CDS.365 or (kb|g.261688.CDS.416 or kb|g.261688.CDS.718)

7. aminopeptidase
   H2O + gly-glu-L <-> L-Glutamate + Glycine  (cytosol_0)
   Genes: kb|g.261688.CDS.365 or (kb|g.261688.CDS.416 or kb|g.261688.CDS.718)

8. 4-Hydroxy-L-glutamate:2-oxoglutarate aminotransferase, EC 2.6.1.23
   4-Hydroxy-L-glutamate + 2-Oxoglutarate <-> 4-Hydroxy-2-oxoglutarate + L-Glutamate  (cytosol_0)
   Genes: kb|g.261688.CDS.481

9. GramNegativeBiomass auto biomass
   0.010648 Dianteisoheptadecanoylphosphatidylglycerol + 0.00309647 FAD + 0.00309647 2-Demethylmenaquinone 8 + 0.241799 L-Isoleucine + 0.50987 Glycine + 0.010648 Diisoheptadecanoylphosphatidylethanolamine + 0.00309647 NADP + 0.427934 L-Alanine + Protein biosynthesis + 0.0761465 L-Cysteine + 0.010648 Diisoheptadecanoylphosphatidylglycerol + 0.00309647 Zn2+ + 0.0250106 core oligosaccharide lipid A + 35.5403 H2O + 0.127801 L-Methionine + 0.154519 L-Phenylalanine + 0.0127493 dGTP + 0.0250106 Peptidoglycan polymer (n subunits) + 0.120677 L-Tyrosine + 0.00309647 CoA + 0.010648 Dianteisoheptadecanoylphosphatidylethanolamine + 0.00309647 Siroheme + 0.135407 GTP + 0.00309647 Cl- + 0.00309647 5-Methyltetrahydrofolate + 0.184355 L-Proline + 0.0908319 UTP + 0.00309647 Tetrahydrofolate + 0.00309647 Cu2+ + 0.352233 L-Valine + 0.010648 Stearoylcardiolipin (B. subtilis) + 0.00309647 10-Formyltetrahydrofolate + 0.375389 L-Leucine + 0.00309647 Spermidine + 0.00309647 Mn2+ + 0.00309647 Mg + 0.200831 L-Aspartate + 0.211073 L-Threonine + 0.285438 L-Lysine + 0.00309647 Putrescine + 0.00309647 Sulfate + 0.010648 Phosphatidylglycerol dioctadecanoyl + 0.010648 Isoheptadecanoylcardiolipin (B. subtilis) + 0.0792636 L-Histidine + 0.0472019 L-Tryptophan + RNA transcription + 0.00309647 TPP + 0.200831 L-Asparagine + 0.0250106 Bactoprenyl diphosphate + 0.179456 L-Serine + 0.219088 L-Glutamine + DNA replication + 0.00309647 Riboflavin + 0.00309647 Ca2+ + 0.0127493 dCTP + 0.00309647 Fe2+ + 0.010648 Anteisoheptadecanoylcardiolipin (B. subtilis) + 0.00309647 GSH + 0.00309647 Pyridoxal phosphate + 0.00309647 NAD + 0.00309647 Calomide + 0.00309647 Menaquinone 8 + 0.0192954 TTP + 0.00309647 Co2+ + 0.00309647 K+ + 0.0192954 dATP + 0.00309647 Ubiquinone-8 + 40.1102 ATP + 0.00309647 fe3 + 0.00309647 ACP + 0.00309647 S-Adenosyl-L-methionine + 0.0841036 CTP + 0.010648 phosphatidylethanolamine dioctadecanoyl + 0.246697 L-Arginine + 0.00309647 Heme + 0.219088 L-Glutamate -> 40 ADP + 0.0250106 Peptidoglycan polymer (n-1 subunits) + 0.00309647 Dimethylbenzimidazole + 40 H+ + 0.00309647 Cobinamide + 0.00309647 apo-ACP + Biomass + 0.484608 PPi + 39.9969 Phosphate  (cytosol_0)

10. Peptidoglycan subunit synthesis
   Peptidoglycan polymer (n-1 subunits) + Undecaprenyl-diphospho-N-acetylmuramoyl--N-acetylglucosamine-L-ala-D-glu-meso-2-6-diaminopimeloyl-D-ala-D-ala <-> Bactoprenyl diphosphate + Peptidoglycan polymer (n subunits)  (cytosol_0)
   Genes: kb|g.261688.CDS.634

11. aminopeptidase, EC 3.4.13.18
   gly-asp-L + H2O <-> L-Aspartate + Glycine  (cytosol_0)
   Genes: kb|g.261688.CDS.365 or (kb|g.261688.CDS.416 or kb|g.261688.CDS.718)

12. Gly-Cys aminopeptidase, EC 3.4.11.2
   Gly-Cys + H2O <-> L-Cysteine + Glycine  (cytosol_0)
   Genes: kb|g.261688.CDS.365 or (kb|g.261688.CDS.416 or kb|g.261688.CDS.718)

13. aminopeptidase
   gly-asn-L + H2O <-> L-Asparagine + Glycine  (cytosol_0)
   Genes: kb|g.261688.CDS.365 or (kb|g.261688.CDS.416 or kb|g.261688.CDS.718)

14. Gly-Leu aminopeptidase, EC 3.4.11.2
   Gly-Leu + H2O <-> L-Leucine + Glycine  (cytosol_0)
   Genes: kb|g.261688.CDS.365 or (kb|g.261688.CDS.416 or kb|g.261688.CDS.718)

15. aminopeptidase, EC 3.4.13.18
   H2O + L-alanylglycine <-> L-Alanine + Glycine  (cytosol_0)
   Genes: kb|g.261688.CDS.365 or (kb|g.261688.CDS.416 or kb|g.261688.CDS.718)

16. aminopeptidase, EC 3.4.13.18
   H2O + Gly-Gln <-> L-Glutamine + Glycine  (cytosol_0)
   Genes: kb|g.261688.CDS.365 or (kb|g.261688.CDS.416 or kb|g.261688.CDS.718)

17. Gly-Phe aminopeptidase, EC 3.4.11.2
   Gly-Phe + H2O <-> L-Phenylalanine + Glycine  (cytosol_0)
   Genes: kb|g.261688.CDS.365 or (kb|g.261688.CDS.416 or kb|g.261688.CDS.718)

18. Gly-Try aminopeptidase, EC 3.4.11.2
   H2O + Gly-Tyr <-> L-Tyrosine + Glycine  (cytosol_0)
   Genes: kb|g.261688.CDS.365 or (kb|g.261688.CDS.416 or kb|g.261688.CDS.718)

19. aminopeptidase, EC 3.4.13.18
   Gly-Met + H2O <-> L-Methionine + Glycine  (cytosol_0)
   Genes: kb|g.261688.CDS.365 or (kb|g.261688.CDS.416 or kb|g.261688.CDS.718)

20. aminopeptidase, EC 3.4.13.18
   H2O + Ala-Gln <-> L-Glutamine + L-Alanine  (cytosol_0)
   Genes: kb|g.261688.CDS.365 or (kb|g.261688.CDS.416 or kb|g.261688.CDS.718)

21. aminopeptidase, EC 3.4.13.18
   H2O + ala-L-asp-L <-> L-Aspartate + L-Alanine  (cytosol_0)
   Genes: kb|g.261688.CDS.365 or (kb|g.261688.CDS.416 or kb|g.261688.CDS.718)

22. aminopeptidase, EC 3.4.13.18
   H2O + Ala-His <-> L-Histidine + L-Alanine  (cytosol_0)
   Genes: kb|g.261688.CDS.365 or (kb|g.261688.CDS.416 or kb|g.261688.CDS.718)

23. O-Succinyl-L-homoserine succinate-lyase (adding cysteine), EC 2.5.1.48
   Succinate + Cystathionine <-> L-Cysteine + O-Succinyl-L-homoserine  (cytosol_0)
   Genes: kb|g.261688.CDS.53

24. 2-Methylpropanoyl-CoA:oxygen 2,3-oxidoreductase, EC 1.3.99.2
   2 Isobutyryl-CoA + O2 -> 2 Methacrylyl-CoA + 2 H2O  (cytosol_0)
   Genes: kb|g.261688.CDS.443 or kb|g.261688.CDS.300

25. aldehyde dehydrogenase (glyoxylate, NAD)
   H2O + Glyoxalate + NAD <-> 2 H+ + Oxalate + NADH  (cytosol_0)
   Genes: kb|g.261688.CDS.400 or kb|g.261688.CDS.401

26. D-Glucose-6-phosphate ketol-isomerase, EC 5.3.1.9
   D-glucose-6-phosphate <-> D-fructose-6-phosphate  (cytosol_0)
   Genes: kb|g.261688.CDS.545

27. D-Mannose-6-phosphate ketol-isomerase, EC 5.3.1.8
   D-mannose-6-phosphate <-> D-fructose-6-phosphate  (cytosol_0)
   Genes: kb|g.261688.CDS.511

28. isohexadecanoyl-1-acylglycerol-3-phosphate O-acyltransferase, EC 2.3.1.51
   1-isohexadecanoyl-sn-glycerol 3-phosphate + fa6coa -> 1,2-diisohexadecanoyl-sn-glycerol 3-phosphate + CoA  (cytosol_0)
   Genes: kb|g.261688.CDS.281 or kb|g.261688.CDS.234

29. isohexadecanoyl-phosphatidate cytidylyltransferase, EC 2.7.7.41
   1,2-diisohexadecanoyl-sn-glycerol 3-phosphate + CTP <-> CDP-1,2-diisohexadecanoylglycerol + PPi  (cytosol_0)
   Genes: kb|g.261688.CDS.557

30. isohexadecanoyl-CDPdiacylglycerol:sn-glycerol-3-phosphate 3-phosphatidyltransferase, EC 2.7.8.5
   CDP-1,2-diisohexadecanoylglycerol + Glycerol-3-phosphate <-> Diisohexadecanoylphosphatidylglycerophosphate + CMP  (cytosol_0)
   Genes: kb|g.261688.CDS.263 or kb|g.261688.CDS.512

31. myristoyl-lipoteichoic acid synthesis (n=24), linked, N-acetylglucosamine substituted, EC 2.7.8.-
   Myristoyllipoteichoic acid (n=24), linked, unsubstituted + 24 UDP-N-acetylglucosamine <-> 24 UDP + Myristoyllipoteichoic acid (n=24), linked, N-acetyl-D-glucosamine  (cytosol_0)
   Genes: kb|g.261688.CDS.306

32. Undecaprenyl-diphospho-N-acetylmuramoyl-(N-acetylglucosamine)-, EC 6.3.1.2
   ATP + NH3 + Undecaprenyl-diphospho-N-acetylmuramoyl--N-acetylglucosamine-L-ala-D-glu-meso-2-6-diaminopimeloyl-D-ala-D-ala -> H+ + Phosphate + Undecaprenyl-diphospho-N-acetylmuramoyl-(N-acetylglucosamine)-L-alanyl-D-glutaminyl-meso-2,6-diaminopimeloyl-D-alanyl-D-alanine + ADP  (cytosol_0)
   Genes: kb|g.261688.CDS.729 or kb|g.261688.CDS.269

33. Protein biosynthesis
   -> Protein biosynthesis  (cytosol_0)
   Genes: kb|g.261688.CDS.41 and unknown genes and kb|g.261688.CDS.325 and unknown genes and kb|g.261688.CDS.301 and unknown gene and kb|g.261688.CDS.206 and unknown genes and kb|g.261688.CDS.145 and unknown genes and kb|g.261688.CDS.553 and unknown gene and kb|g.261688.CDS.362 and kb|g.261688.CDS.527 and unknown gene and kb|g.261688.CDS.502 and unknown genes and kb|g.261688.CDS.185 and kb|g.261688.CDS.357 and kb|g.261688.CDS.154 and unknown genes and kb|g.261688.CDS.356 and kb|g.261688.CDS.476 and kb|g.261688.CDS.106 and kb|g.261688.CDS.530 and unknown gene and kb|g.261688.CDS.529 and kb|g.261688.CDS.316 and kb|g.261688.CDS.363 and unknown genes and kb|g.261688.CDS.347 and unknown gene and kb|g.261688.CDS.293 and unknown genes and kb|g.261688.CDS.503 and unknown gene and kb|g.261688.CDS.187 and unknown gene and kb|g.261688.CDS.239 and kb|g.261688.CDS.501 and kb|g.261688.CDS.451 and kb|g.261688.CDS.477 and kb|g.261688.CDS.368 and unknown genes and kb|g.261688.CDS.250 and unknown gene and kb|g.261688.CDS.361 and unknown gene and kb|g.261688.CDS.475 and kb|g.261688.CDS.130 and kb|g.261688.CDS.376 and unknown genes and kb|g.261688.CDS.92 and kb|g.261688.CDS.484 and kb|g.261688.CDS.359 and kb|g.261688.CDS.146

34. anteisoheptadecanoyl-lipoteichoic acid synthesis (n=24), linked, N-acetylglucosamine substituted, EC 2.7.8.-
   24 UDP-N-acetylglucosamine + Anteisoheptadecanoyllipoteichoic acid (n=24), linked, unsubstituted <-> 24 UDP + Anteisoheptadecanoyllipoteichoic acid (n=24), linked, N-acetyl-D-glucosamine  (cytosol_0)
   Genes: kb|g.261688.CDS.306

35. DNA replication
   -> DNA replication  (cytosol_0)
   Genes: unknown genes and kb|g.261688.CDS.387 and unknown genes and kb|g.261688.CDS.251 and kb|g.261688.CDS.342 and kb|g.261688.CDS.97 and unknown genes and kb|g.261688.CDS.465 and unknown genes and kb|g.261688.CDS.467 and unknown genes and kb|g.261688.CDS.216 and unknown gene and kb|g.261688.CDS.156 and unknown genes

36. 1-octadec-7-enoyl-sn-glycerol 3-phosphate O-acyltransferase (n-C18:1), EC 2.3.1.51
   1-octadec-11-enoyl-sn-glycerol 3-phosphate + Octadecenoyl-ACP -> ACP + 1,2-dioctadec-11-enoyl-sn-glycerol 3-phosphate  (cytosol_0)
   Genes: kb|g.261688.CDS.281 or kb|g.261688.CDS.234

37. CDP-diacylglycerol synthetase (n-C18:1), EC 2.7.7.41
   1,2-dioctadec-11-enoyl-sn-glycerol 3-phosphate + CTP <-> CDP-1,2-dioctadec-11-enoylglycerol + PPi  (cytosol_0)
   Genes: kb|g.261688.CDS.557

38. Phosphatidylglycerol synthase (n-C18:1), EC 2.7.8.5
   CDP-1,2-dioctadec-11-enoylglycerol + Glycerol-3-phosphate <-> Phosphatidylglycerophosphate dioctadec-11-enoyl + CMP  (cytosol_0)
   Genes: kb|g.261688.CDS.263 or kb|g.261688.CDS.512

39. myristoyl-1-acylglycerol-3-phosphate O-acyltransferase, EC 2.3.1.51
   1-tetradecanoyl-sn-glycerol 3-phosphate + Myristoyl-CoA -> 1,2-ditetradecanoyl-sn-glycerol 3-phosphate + CoA  (cytosol_0)
   Genes: kb|g.261688.CDS.281 or kb|g.261688.CDS.234

40. CDP-diacylglycerol synthetase (n-C14:0), EC 2.7.7.41
   1,2-ditetradecanoyl-sn-glycerol 3-phosphate + CTP <-> CDP-1,2-ditetradecanoylglycerol + PPi  (cytosol_0)
   Genes: kb|g.261688.CDS.557

41. Phosphatidylglycerol synthase (n-C14:0), EC 2.7.8.5
   CDP-1,2-ditetradecanoylglycerol + Glycerol-3-phosphate <-> Phosphatidylglycerophosphate ditetradecanoyl + CMP  (cytosol_0)
   Genes: kb|g.261688.CDS.263 or kb|g.261688.CDS.512

42. succinate dehyrdogenase
   Ubiquinone-8 + FADH2 -> FAD + Ubiquinol-8  (cytosol_0)
   Genes: kb|g.261688.CDS.183 and kb|g.261688.CDS.184

43. 1-tetradecanoyl-sn-glycerol 3-phosphate O-acyltransferase (n-C12:0), EC 2.3.1.51
   1-dodecanoyl-sn-glycerol 3-phosphate + Dodecanoyl-ACP -> 1,2-didodecanoyl-sn-glycerol 3-phosphate + ACP  (cytosol_0)
   Genes: kb|g.261688.CDS.281 or kb|g.261688.CDS.234

44. CDP-diacylglycerol synthetase (n-C12:0), EC 2.7.7.41
   1,2-didodecanoyl-sn-glycerol 3-phosphate + CTP <-> PPi + CDP-1,2-didodecanoylglycerol  (cytosol_0)
   Genes: kb|g.261688.CDS.557

45. Phosphatidylglycerol synthase (n-C12:0), EC 2.7.8.5
   Glycerol-3-phosphate + CDP-1,2-didodecanoylglycerol <-> Phosphatidylglycerophosphate didodecanoyl + CMP  (cytosol_0)
   Genes: kb|g.261688.CDS.263 or kb|g.261688.CDS.512

46. Glycerophosphodiester phosphodiesterase (Glycerophosphoglycerol), EC 3.1.4.46
   H2O + Glycerophosphoglycerol -> Glycerol-3-phosphate + Glycerol  (cytosol_0)
   Genes: kb|g.261688.CDS.314

47. isoheptadecanoyl-CDPdiacylglycerol:sn-glycerol-3-phosphate 3-phosphatidyltransferase, EC 2.7.8.5
   CDP-1,2-diisoheptadecanoylglycerol + Glycerol-3-phosphate <-> Diisoheptadecanoylphosphatidylglycerophosphate + CMP  (cytosol_0)
   Genes: kb|g.261688.CDS.263 or kb|g.261688.CDS.512

48. Phosphatidylglycerol synthase (n-C16:0), EC 2.7.8.5
   Glycerol-3-phosphate + CDP-1,2-dihexadecanoylglycerol <-> Phosphatidylglycerophosphate dihexadecanoyl + CMP  (cytosol_0)
   Genes: kb|g.261688.CDS.263 or kb|g.261688.CDS.512

49. anteisopentadecanoyl-CDPdiacylglycerol:sn-glycerol-3-phosphate 3-phosphatidyltransferase, EC 2.7.8.5
   Glycerol-3-phosphate + CDP-1,2-dianteisopentadecanoylglycerol <-> Dianteisopentadecanoylphosphatidylglycerophosphate + CMP  (cytosol_0)
   Genes: kb|g.261688.CDS.263 or kb|g.261688.CDS.512

50. Phosphatidylglycerol synthase (n-C14:1), EC 2.7.8.5
   Glycerol-3-phosphate + CDP-1,2-ditetradec-7-enoylglycerol <-> Phosphatidylglycerophosphate ditetradec-7-enoyl + CMP  (cytosol_0)
   Genes: kb|g.261688.CDS.263 or kb|g.261688.CDS.512

51. Phosphatidylglycerol synthase (n-C18:0), EC 2.7.8.5
   CDP-1,2-dioctadecanoylglycerol + Glycerol-3-phosphate <-> Phosphatidylglycerophosphate dioctadecanoyl + CMP  (cytosol_0)
   Genes: kb|g.261688.CDS.263 or kb|g.261688.CDS.512

52. isotetradecanoyl-CDPdiacylglycerol:sn-glycerol-3-phosphate 3-phosphatidyltransferase, EC 2.7.8.5
   Glycerol-3-phosphate + CDP-1,2-diisotetradecanoylglycerol <-> Diisotetradecanoylphosphatidylglycerophosphate + CMP  (cytosol_0)
   Genes: kb|g.261688.CDS.263 or kb|g.261688.CDS.512

53. Phosphatidylglycerol synthase (n-C16:1), EC 2.7.8.5
   Glycerol-3-phosphate + CDP-1,2-dihexadec-9-enoylglycerol <-> Phosphatidylglycerophosphate dihexadec-9-enoyl + CMP  (cytosol_0)
   Genes: kb|g.261688.CDS.263 or kb|g.261688.CDS.512

54. isopentadecanoyl-CDPdiacylglycerol:sn-glycerol-3-phosphate 3-phosphatidyltransferase, EC 2.7.8.5
   Glycerol-3-phosphate + CDP-1,2-diisopentadecanoylglycerol <-> Diisopentadecanoylphosphatidylglycerophosphate + CMP  (cytosol_0)
   Genes: kb|g.261688.CDS.263 or kb|g.261688.CDS.512

55. isoheptadecanoyl-1-acylglycerol-3-phosphate O-acyltransferase, EC 2.3.1.51
   fa11coa + 1-isoheptadecanoyl-sn-glycerol 3-phosphate -> 1,2-diisoheptadecanoyl-sn-glycerol 3-phosphate + CoA  (cytosol_0)
   Genes: kb|g.261688.CDS.281 or kb|g.261688.CDS.234

56. isoheptadecanoyl-phosphatidate cytidylyltransferase, EC 2.7.7.41
   1,2-diisoheptadecanoyl-sn-glycerol 3-phosphate + CTP <-> CDP-1,2-diisoheptadecanoylglycerol + PPi  (cytosol_0)
   Genes: kb|g.261688.CDS.557

57. palmitoyl-1-acylglycerol-3-phosphate O-acyltransferase, EC 2.3.1.51
   Palmitoyl-CoA + 1-hexadecanoyl-sn-glycerol 3-phosphate -> 1,2-dihexadecanoyl-sn-glycerol 3-phosphate + CoA  (cytosol_0)
   Genes: kb|g.261688.CDS.281 or kb|g.261688.CDS.234

58. CDP-diacylglycerol synthetase (n-C16:0), EC 2.7.7.41
   1,2-dihexadecanoyl-sn-glycerol 3-phosphate + CTP <-> PPi + CDP-1,2-dihexadecanoylglycerol  (cytosol_0)
   Genes: kb|g.261688.CDS.557

59. ATP:5-dehydro-2-deoxy-D-gluconate 6-phosphotransferase, EC 2.7.1.92
   ATP + DKH <-> DKHP + ADP  (cytosol_0)
   Genes: unknown gene and kb|g.261688.CDS.612

60. isohexadecanoyl-lipoteichoic acid synthesis (n=24), linked, N-acetylglucosamine substituted, EC 2.7.8.-
   Isohexadecanoyllipoteichoic acid (n=24), linked, unsubstituted + 24 UDP-N-acetylglucosamine <-> 24 UDP + Isohexadecanoyllipoteichoic acid (n=24), linked, N-acetyl-D-glucosamine  (cytosol_0)
   Genes: kb|g.261688.CDS.306

61. stearoyl-lipoteichoic acid synthesis (n=24), linked, N-acetylglucosamine substituted, EC 2.7.8.-
   Stearoyllipoteichoic acid (n=24), linked, unsubstituted + 24 UDP-N-acetylglucosamine <-> 24 UDP + Stearoyllipoteichoic acid (n=24), linked, N-acetyl-D-glucosamine  (cytosol_0)
   Genes: kb|g.261688.CDS.306

62. anteisopentadecanoyl-1-acylglycerol-3-phosphate O-acyltransferase, EC 2.3.1.51
   fa4coa + 1-anteisopentadecanoyl-sn-glycerol 3-phosphate -> 1,2-dianteisopentadecanoyl-sn-glycerol 3-phosphate + CoA  (cytosol_0)
   Genes: kb|g.261688.CDS.281 or kb|g.261688.CDS.234

63. anteisopentadecanoyl-phosphatidate cytidylyltransferase, EC 2.7.7.41
   1,2-dianteisopentadecanoyl-sn-glycerol 3-phosphate + CTP <-> PPi + CDP-1,2-dianteisopentadecanoylglycerol  (cytosol_0)
   Genes: kb|g.261688.CDS.557

64. Dihydrolipoamide:NAD+ oxidoreductase, EC 1.8.1.4
   Dihydrolipoamide + NAD <-> Lipoamide + H+ + NADH  (cytosol_0)
   Genes: kb|g.261688.CDS.719

65. Sulfate adenyltransferase, EC 2.7.7.4
   ATP + Sulfate + H2O + GTP <-> APS + Phosphate + PPi + GDP  (cytosol_0)
   Genes: unknown gene and kb|g.261688.CDS.709

66. RNA transcription
   -> RNA transcription  (cytosol_0)
   Genes: unknown gene and kb|g.261688.CDS.637 and kb|g.261688.CDS.690 and unknown gene and kb|g.261688.CDS.360 and unknown genes and kb|g.261688.CDS.127 and unknown genes and kb|g.261688.CDS.99 and kb|g.261688.CDS.576

67. 1-hexadecanoyl-sn-glycerol 3-phosphate O-acyltransferase (n-C16:0), EC 2.3.1.51
   1-hexadecanoyl-sn-glycerol 3-phosphate + Palmitoyl-ACP -> ACP + 1,2-dihexadecanoyl-sn-glycerol 3-phosphate  (cytosol_0)
   Genes: kb|g.261688.CDS.281 or kb|g.261688.CDS.234

68. citrate hydro-lyase, EC 4.2.1.3
   Citrate <-> Isocitrate  (cytosol_0)
   Genes: unknown genes and kb|g.261688.CDS.118

69. isopentadecanoyl-1-acylglycerol-3-phosphate O-acyltransferase, EC 2.3.1.51
   1-isopentadecanoyl-sn-glycerol 3-phosphate + fa3coa -> 1,2-diisopentadecanoyl-sn-glycerol 3-phosphate + CoA  (cytosol_0)
   Genes: kb|g.261688.CDS.281 or kb|g.261688.CDS.234

70. isopentadecanoyl-phosphatidate cytidylyltransferase, EC 2.7.7.41
   1,2-diisopentadecanoyl-sn-glycerol 3-phosphate + CTP <-> PPi + CDP-1,2-diisopentadecanoylglycerol  (cytosol_0)
   Genes: kb|g.261688.CDS.557

71. MECDPDH
   H+ + 2-C-methyl-D-erythritol2-4-cyclodiphosphate + NADH -> H2O + NAD + 1-Hydroxy-2-methyl-2-butenyl 4-diphosphate  (cytosol_0)
   Genes: kb|g.261688.CDS.572

72. palmitoyl-lipoteichoic acid synthesis (n=24), linked, N-acetylglucosamine substituted, EC 2.7.8.-
   Palmitoyllipoteichoic acid (n=24), linked, unsubstituted + 24 UDP-N-acetylglucosamine <-> 24 UDP + Palmitoyllipoteichoic acid (n=24), linked, N-acetyl-D-glucosamine  (cytosol_0)
   Genes: kb|g.261688.CDS.306

73. 1-hexadec-7-enoyl-sn-glycerol 3-phosphate O-acyltransferase (n-C16:1), EC 2.3.1.51
   Hexadecenoyl-ACP + 1-hexadec-9-enoyl-sn-glycerol 3-phosphate -> ACP + 1,2-dihexadec-9-enoyl-sn-glycerol 3-phosphate  (cytosol_0)
   Genes: kb|g.261688.CDS.281 or kb|g.261688.CDS.234

74. CDP-diacylglycerol synthetase (n-C16:1), EC 2.7.7.41
   1,2-dihexadec-9-enoyl-sn-glycerol 3-phosphate + CTP <-> PPi + CDP-1,2-dihexadec-9-enoylglycerol  (cytosol_0)
   Genes: kb|g.261688.CDS.557

75. adenylate kinase (Inorganic triphosphate), EC 2.7.4.3
   H+ + AMP + Triphosphate <-> PPi + ADP  (cytosol_0)
   Genes: kb|g.261688.CDS.366

76. isotetradecanoyl-lipoteichoic acid synthesis (n=24), linked, N-acetylglucosamine substituted, EC 2.7.8.-
   Isotetradecanoyllipoteichoic acid (n=24), linked, unsubstituted + 24 UDP-N-acetylglucosamine <-> 24 UDP + Isotetradecanoyllipoteichoic acid (n=24), linked, N-acetyl-D-glucosamine  (cytosol_0)
   Genes: kb|g.261688.CDS.306

77. 1-octadecanoyl-sn-glycerol 3-phosphate O-acyltransferase (n-C18:0), EC 2.3.1.51
   Octadecanoyl-ACP + 1-octadecanoyl-sn-glycerol 3-phosphate -> ACP + 1,2-dioctadecanoyl-sn-glycerol 3-phosphate  (cytosol_0)
   Genes: kb|g.261688.CDS.281 or kb|g.261688.CDS.234

78. CDP-diacylglycerol synthetase (n-C18:0), EC 2.7.7.41
   1,2-dioctadecanoyl-sn-glycerol 3-phosphate + CTP <-> CDP-1,2-dioctadecanoylglycerol + PPi  (cytosol_0)
   Genes: kb|g.261688.CDS.557

79. isoheptadecanoyl-lipoteichoic acid synthesis (n=24), linked, N-acetylglucosamine substituted, EC 2.7.8.-
   Isoheptadecanoyllipoteichoic acid (n=24), linked, unsubstituted + 24 UDP-N-acetylglucosamine <-> Isoheptadecanoyllipoteichoic acid (n=24), linked, N-acetyl-D-glucosamine + 24 UDP  (cytosol_0)
   Genes: kb|g.261688.CDS.306

80. Undecaprenyl-diphospho-N-acetylmuramoyl-(N-acetylglucosamine)-, EC 6.3.1.2
   ATP + NH3 + Undecaprenyl-diphospho-N-acetylmuramoyl-(N-acetylglucosamine)-L-alanyl-D-glutamyl-L-lysyl-D-alanyl-D-alanine -> H+ + Phosphate + Undecaprenyl-diphospho-N-acetylmuramoyl-(N-acetylglucosamine)-L-alanyl-D-glutaminyl-L-lysyl-D-alanyl-D-alanine + ADP  (cytosol_0)
   Genes: kb|g.261688.CDS.729 or kb|g.261688.CDS.269

81. 3-Hydroxy-2-methylpropanoate:NAD+ oxidoreductase, EC 1.1.1.35
   3-Hydroxyisobutyrate + NAD <-> H+ + 3-Oxo-2-methylpropanoate + NADH  (cytosol_0)
   Genes: kb|g.261688.CDS.117

82. 2-Methyl-3-oxopropanoate:NAD+ oxidoreductase (CoA-propanoylating), EC 1.2.1.27
   3-Oxo-2-methylpropanoate + NAD + CoA <-> Propionyl-CoA + CO2 + NADH  (cytosol_0)
   Genes: kb|g.261688.CDS.45

83. aldehyde dehydrogenase (aminoacetaldehyde, NAD)
   H2O + NAD + Aminoacetaldehyde -> 2 H+ + NADH + Glycine  (cytosol_0)
   Genes: kb|g.261688.CDS.400 or kb|g.261688.CDS.401

84. aminopeptidase
   gly-pro-L + H2O -> H+ + L-Proline + Glycine  (cytosol_0)
   Genes: kb|g.261688.CDS.365 or (kb|g.261688.CDS.416 or kb|g.261688.CDS.718)

85. aminopeptidase, EC 3.4.13.18
   H2O + Ala-Leu -> L-Leucine + L-Alanine  (cytosol_0)
   Genes: kb|g.261688.CDS.365 or (kb|g.261688.CDS.416 or kb|g.261688.CDS.718)

86. 1-tetradec-7-enoyl-sn-glycerol 3-phosphate O-acyltransferase (n-C14:1), EC 2.3.1.51
   Tetradecenoyl-ACP + 1-tetradec-7-enoyl-sn-glycerol 3-phosphate -> ACP + 1,2-ditetradec-7-enoyl-sn-glycerol 3-phosphate  (cytosol_0)
   Genes: kb|g.261688.CDS.281 or kb|g.261688.CDS.234

87. CDP-diacylglycerol synthetase (n-C14:1), EC 2.7.7.41
   1,2-ditetradec-7-enoyl-sn-glycerol 3-phosphate + CTP <-> PPi + CDP-1,2-ditetradec-7-enoylglycerol  (cytosol_0)
   Genes: kb|g.261688.CDS.557

88. anteisopentadecanoyl-lipoteichoic acid synthesis (n=24), linked, N-acetylglucosamine substituted, EC 2.7.8.-
   Anteisopentadecanoyllipoteichoic acid (n=24), linked, unsubstituted + 24 UDP-N-acetylglucosamine <-> 24 UDP + Anteisopentadecanoyllipoteichoic acid (n=24), linked, N-acetyl-D-glucosamine  (cytosol_0)
   Genes: kb|g.261688.CDS.306

89. fumarate reductase, EC 1.3.99.1
   Fumarate + 2-Demethylmenaquinol 8 <-> Succinate + 2-Demethylmenaquinone 8  (cytosol_0)
   Genes: (kb|g.261688.CDS.183 and kb|g.261688.CDS.184) or kb|g.261688.CDS.184

90. fumarate reductase, EC 1.3.99.1
   Fumarate + Menaquinol 8 <-> Succinate + Menaquinone 8  (cytosol_0)
   Genes: (kb|g.261688.CDS.183 and kb|g.261688.CDS.184) or kb|g.261688.CDS.184

91. dihydroorotic acid (menaquinone-8), EC 1.3.3.1
   S-Dihydroorotate + Menaquinone 8 -> Orotate + Menaquinol 8  (cytosol_0)
   Genes: kb|g.261688.CDS.204 and unknown gene

92. isotetradecanoyl-1-acylglycerol-3-phosphate O-acyltransferase, EC 2.3.1.51
   1-isotetradecanoyl-sn-glycerol 3-phosphate + fa1coa -> CoA + 1,2-diisotetradecanoyl-sn-glycerol 3-phosphate  (cytosol_0)
   Genes: kb|g.261688.CDS.281 or kb|g.261688.CDS.234

93. isotetradecanoyl-phosphatidate cytidylyltransferase, EC 2.7.7.41
   1,2-diisotetradecanoyl-sn-glycerol 3-phosphate + CTP <-> CDP-1,2-diisotetradecanoylglycerol + PPi  (cytosol_0)
   Genes: kb|g.261688.CDS.557

94. 1-tetradecanoyl-sn-glycerol 3-phosphate O-acyltransferase (n-C14:0), EC 2.3.1.51
   1-tetradecanoyl-sn-glycerol 3-phosphate + Myristoyl-ACP -> 1,2-ditetradecanoyl-sn-glycerol 3-phosphate + ACP  (cytosol_0)
   Genes: kb|g.261688.CDS.281 or kb|g.261688.CDS.234

95. stearoyl-1-acylglycerol-3-phosphate O-acyltransferase, EC 2.3.1.51
   1-octadecanoyl-sn-glycerol 3-phosphate + strcoa -> 1,2-dioctadecanoyl-sn-glycerol 3-phosphate + CoA  (cytosol_0)
   Genes: kb|g.261688.CDS.281 or kb|g.261688.CDS.234

96. isopentadecanoyl-lipoteichoic acid synthesis (n=24), linked, N-acetylglucosamine substituted, EC 2.7.8.-
   Isopentadecanoyllipoteichoic acid (n=24), linked, unsubstituted + 24 UDP-N-acetylglucosamine <-> Isopentadecanoyllipoteichoic acid (n=24), linked, N-acetyl-D-glucosamine + 24 UDP  (cytosol_0)
   Genes: kb|g.261688.CDS.306

97. Ferrocytochrome-c:oxygen oxidoreductase, EC 1.9.3.1
   4 H+ + 4 Cytochrome c2+ + O2 <-> 2 H2O + 4 Cytochrome c3+  (cytosol_0)
   Genes: kb|g.261688.CDS.711 or kb|g.261688.CDS.710 or kb|g.261688.CDS.456

98. peptide-methionine:thioredoxin-disulfide S-oxidoreductase, EC 1.8.4.12
   trdox + H2O + Peptide-L-methionine <-> Peptide-L-methionine (R)-S-oxide + trdrd  (cytosol_0)
   Genes: kb|g.261688.CDS.55

99. O-Succinylbenzoyl-CoA 1,4-dihydroxy-2-naphthoate-lyase, EC 4.1.3.36
   Succinylbenzoyl-CoA -> 1-4-Dihydroxy-2-naphthoate + CoA  (cytosol_0)
   Genes: kb|g.261688.CDS.657

100. (S)-2-methylbutanoyl-CoA:oxygen 2,3-oxidoreductase, EC 1.3.99.2
   2 2-Methylbutyryl-CoA + O2 -> 2 H2O + 2 Tiglyl-CoA  (cytosol_0)
   Genes: kb|g.261688.CDS.443 or kb|g.261688.CDS.300

101. rxn04132
   H2O + 5-Hydroxyisourate -> CO2 + (R)-Allantoin  (cytosol_0)
   Genes: unknown gene

102. rxn04133
   H2O + 5-Hydroxyisourate -> Allantoin + CO2  (cytosol_0)
   Genes: unknown gene

103. EX H
   H+ <-> H_b  (extracellular_0)

Genes: kb|g.261688.CDS.281, kb|g.261688.CDS.234, kb|g.261688.CDS.365, kb|g.261688.CDS.416, kb|g.261688.CDS.718, kb|g.261688.CDS.183, kb|g.261688.CDS.184, kb|g.261688.CDS.443, kb|g.261688.CDS.300, kb|g.261688.CDS.400, kb|g.261688.CDS.401, kb|g.261688.CDS.557, kb|g.261688.CDS.263, kb|g.261688.CDS.512, kb|g.261688.CDS.634, kb|g.261688.CDS.45, kb|g.261688.CDS.545, kb|g.261688.CDS.306, kb|g.261688.CDS.729, kb|g.261688.CDS.269, kb|g.261688.CDS.41, kb|g.261688.CDS.325, kb|g.261688.CDS.301, kb|g.261688.CDS.206, kb|g.261688.CDS.145, kb|g.261688.CDS.553, kb|g.261688.CDS.362, kb|g.261688.CDS.527, kb|g.261688.CDS.502, kb|g.261688.CDS.185, kb|g.261688.CDS.357, kb|g.261688.CDS.154, kb|g.261688.CDS.356, kb|g.261688.CDS.476, kb|g.261688.CDS.106, kb|g.261688.CDS.530, kb|g.261688.CDS.529, kb|g.261688.CDS.316, kb|g.261688.CDS.363, kb|g.261688.CDS.347, kb|g.261688.CDS.293, kb|g.261688.CDS.503, kb|g.261688.CDS.187, kb|g.261688.CDS.239, kb|g.261688.CDS.501, kb|g.261688.CDS.451, kb|g.261688.CDS.477, kb|g.261688.CDS.368, kb|g.261688.CDS.250, kb|g.261688.CDS.361, kb|g.261688.CDS.475, kb|g.261688.CDS.130, kb|g.261688.CDS.376, kb|g.261688.CDS.92, kb|g.261688.CDS.484, kb|g.261688.CDS.359, kb|g.261688.CDS.146, kb|g.261688.CDS.387, kb|g.261688.CDS.251, kb|g.261688.CDS.342, kb|g.261688.CDS.97, kb|g.261688.CDS.465, kb|g.261688.CDS.467, kb|g.261688.CDS.216, kb|g.261688.CDS.156, kb|g.261688.CDS.314, kb|g.261688.CDS.511, kb|g.261688.CDS.612, kb|g.261688.CDS.719, kb|g.261688.CDS.709, kb|g.261688.CDS.637, kb|g.261688.CDS.690, kb|g.261688.CDS.360, kb|g.261688.CDS.127, kb|g.261688.CDS.99, kb|g.261688.CDS.576, kb|g.261688.CDS.118, kb|g.261688.CDS.572, kb|g.261688.CDS.366, kb|g.261688.CDS.53, kb|g.261688.CDS.117, kb|g.261688.CDS.481, kb|g.261688.CDS.711, kb|g.261688.CDS.710, kb|g.261688.CDS.456, kb|g.261688.CDS.55, kb|g.261688.CDS.204, kb|g.261688.CDS.657